Tryptophan metabolism in Homo sapiens
Subsystem of blankName (saracardoso/Metabolic_Models), a genome-scale metabolic model of Homo sapiens. It holds 14 reactions and 19 genes.

- crotonyl-CoA + H2O → (S)-3-hydroxybutyryl-CoA in the mitochondria. MAR03164 (EC 4.2.1.17), encoded by HADHA and EHHADH and ECHS1. PMID 1735445, 8012501, 8188243, 13295248.
- (S)-3-hydroxybutyryl-CoA + NAD+ → acetoacetyl-CoA + H+ + NADH in the mitochondria. MAR03166 (EC 1.1.1.35, 1.1.1.211), encoded by HSD17B10 and HADHA and HADH. PMID 10231530, 10329704, 1651711, 1735445, 6773478, 7150615, 8188243, 8687463, 9553139, 8687463, 10231530.
- acetoacetyl-CoA + CoA ⇌ 2 acetyl-CoA in the mitochondria. MAR03885 (EC 2.3.1.9), encoded by ACAT1. PMID 10064897, 10806397, 1121274, 11330060, 15733928, 1679347, 16927236, 17236799, 1735445, 1979337, 3194209, 6131897, 6378901, 7911016, 8241273, 3709573.
- 2-amino-3-carboxymuconate semialdehyde → H+ + H2O + quinolinate in the cytosol. MAR04250, no gene assigned. Closed in the default model.
- 3-hydroxy-L-kynurenine + H+ → 3-hydroxykynurenamine + CO2 in the cytosol. MAR08091 (EC 4.1.1.28), encoded by DDC.
- 3-hydroxykynurenamine + O2 → 4,8-dihydroxyquinoline + H+ + H2O2 + NH3 in the cytosol. MAR08092 (EC 1.4.3.4), encoded by MAOB or MAOA.
- H2O + indole-3-acetaldehyde + NAD+ → 2 H+ + indoleacetate + NADH in the mitochondria. MAR08563 (EC 1.2.1.4, 1.2.1.5), encoded by ALDH2 or ALDH1B1 or ALDH7A1. Closed in the default model.
- AKG + kynurenine → 4-(2-aminophenyl)-2,4-dioxobutanoate + glutamate in the cytosol. MAR08564 (EC 2.6.1.7), encoded by AADAT or KYAT3 or KYAT1. Closed in the default model.
- 4-(2-aminophenyl)-2,4-dioxobutanoate → 4-hydroxy-2-quinolinecarboxylic acid + H2O in the cytosol. MAR08565, no gene assigned. Closed in the default model.
- H+ + melatonin + NADPH + O2 → 6-hydroxymelatonin + H2O + NADP+ in the cytosol. MAR08566 (EC 1.14.14.1), encoded by CYP1B1 or CYP1A1 or CYP1A2 or CYP2C19. Closed in the default model.
- H2O + melatonin → 6-hydroxymelatonin + 2 H+ in the cytosol. RE2426C (EC 3.4.21.59), no gene assigned. PMID 12044950. Closed in the default model.
- 4 H+ + 3 melatonin + 4 O2- → 3 formyl-N-acetyl-5-methoxykynurenamine + 2 H2O in the cytosol. RE2439C (EC 2.5.1.18), no gene assigned. PMID 12044950.
- H2O + melatonin → H+ + melatonin radical in the cytosol. RE2601C (EC 3.4.15.1), no gene assigned. PMID 12044950. Closed in the default model.
- melatonin radical → cyclic-3-hydroxymelatonin + H+ in the cytosol. RE2746C, no gene assigned. PMID 12044950. Closed in the default model.